AGORA2 Ruminiclostridium nov ERR1022441: Vitamin B12 metabolism
Organism: Ruminiclostridium nov ERR1022441
25 reactions and 14 genes.

1. Cobinamide adenyltransferase, EC 2.5.1.17
   ATP + Cobinamide + proton ⇌ Adenosyl cobinamide + triphosphate(5-)  (cytosol)
   Genes: ERR1022441.contigs.RAST.CDS.2650
   MetaNetX MNXR81868

2. Adenosyl cobinamide kinase, EC 2.7.1.156
   Adenosyl cobinamide + ATP → Adenosyl cobinamide phosphate + ADP + proton  (cytosol)
   Genes: ERR1022441.contigs.RAST.CDS.2644
   MetaNetX MNXR81559

3. Adenosyl cobinamide phosphate guanyltransferase, EC 2.7.1.156
   Adenosyl cobinamide phosphate + GTP + proton → Adenosine-GDP-cobinamide + Diphosphate  (cytosol)
   Genes: ERR1022441.contigs.RAST.CDS.2644
   MetaNetX MNXR356

4. Adenosylcobalamin 5-phosphate synthase, EC 3.1.3.73
   Adenosine-GDP-cobinamide + N1-(alpha-D-ribosyl)-5,6-dimethylbenzimidazole → Adenosylcobalamin + GMP + proton  (cytosol)
   Genes: ERR1022441.contigs.RAST.CDS.2645
   MetaNetX MNXR81563

5. Adenosyl cobinamide kinase (GTP), EC 2.7.1.156
   Adenosyl cobinamide + GTP → Adenosyl cobinamide phosphate + GDP + proton  (cytosol)
   Genes: ERR1022441.contigs.RAST.CDS.2644
   MetaNetX MNXR85460

6. NADH cobIIalamin oxidoreductase, EC 1.16.1.4
   2 Cob(I)alamin + proton + Nicotinamide adenine dinucleotide ⇌ 2 Cob(II)alamin + Nicotinamide adenine dinucleotide - reduced  (cytosol)
   Genes: ERR1022441.contigs.RAST.CDS.1189
   MetaNetX MNXR84736

7. precorrin-8X methylmutase, EC 5.4.1.2
   cobalt-precorrin 8 ⇌ Cobyrinate  (cytosol)
   Genes: ERR1022441.contigs.RAST.CDS.2651
   MetaNetX MNXR82041

8. Oxygen Independent coproporphyrinogen-III oxidase, EC 1.3.99.22
   2 S-Adenosyl-L-methionine + Coproporphyrinogen III → 2 Carbon dioxide + 2 5-Deoxyadenosine + 2 L-methionine + Protoporphyrinogen IX  (cytosol)
   MetaNetX MNXR1273

9. cob(I)yrinic acid a,c-diamide adenosyltransferase, EC 2.5.1.17
   ATP + Cob(I)yrinate a,c diamide + proton → Adenosyl cobyrinate diamide + triphosphate(5-)  (cytosol)
   Genes: ERR1022441.contigs.RAST.CDS.2650
   MetaNetX MNXR82082

10. adenosylcobyric acid synthase (glutamine-hydrolysing), EC 6.3.5.10
   Adenosyl cobyrinate diamide + 4 ATP + 4 L-glutamine + 4 Water → adenosyl-cobyric acid + 4 ADP + 4 L-glutamate + 4 proton + 4 hydrogenphosphate  (cytosol)
   Genes: ERR1022441.contigs.RAST.CDS.2649
   MetaNetX MNXR81554

11. adenosylcobinamide-phosphate synthase, EC 6.3.1.10
   adenosyl-cobyric acid + 1-Aminopropan-2-ol + ATP → Adenosyl cobinamide + ADP + proton + hydrogenphosphate  (cytosol)
   Genes: ERR1022441.contigs.RAST.CDS.2647
   MetaNetX MNXR81553

12. adenosylcobinamide-phosphate synthase, EC 6.3.1.10
   adenosyl-cobyric acid + D-1-Aminopropan-2-ol O-phosphate + ATP → Adenosyl cobinamide phosphate + ADP + proton + hydrogenphosphate  (cytosol)
   Genes: ERR1022441.contigs.RAST.CDS.2647
   MetaNetX MNXR469

13. precorrin-3B C17-methyltransferase, EC 2.1.1.131
   S-Adenosyl-L-methionine + Precorrin 3B → S-Adenosyl-L-homocysteine + 3 proton + Precorrin 4  (cytosol)
   Genes: ERR1022441.contigs.RAST.CDS.2635
   MetaNetX MNXR4114

14. S adenosyl L methionine precorrin 1 C methyltransferase
   S-Adenosyl-L-methionine + Precorrin 1 ⇌ S-Adenosyl-L-homocysteine + dihydrosirohydrochlorin  (cytosol)
   Genes: ERR1022441.contigs.RAST.CDS.2638
   MetaNetX MNXR6043

15. S adenosyl L methionine uroporphyrinogen III C methyltransferase
   S-Adenosyl-L-methionine + Uroporphyrinogen III ⇌ S-Adenosyl-L-homocysteine + proton + Precorrin 1  (cytosol)
   Genes: ERR1022441.contigs.RAST.CDS.2638
   MetaNetX MNXR5475

16. precorrin-2 C20-methyltransferase, EC 2.1.1.130
   S-Adenosyl-L-methionine + dihydrosirohydrochlorin → S-Adenosyl-L-homocysteine + proton + Precorrin 3 A  (cytosol)
   Genes: ERR1022441.contigs.RAST.CDS.2631
   MetaNetX MNXR4115

17. precorrin-4 C11-methyltransferase, EC 2.1.1.133
   S-Adenosyl-L-methionine + Precorrin 4 → S-Adenosyl-L-homocysteine + proton + Precorrin 5  (cytosol)
   Genes: ERR1022441.contigs.RAST.CDS.2632
   MetaNetX MNXR4113

18. precorrin-8X methylmutase, EC 5.4.1.2
   proton + Precorrin 8 → Hydrogenobyrinate  (cytosol)
   Genes: ERR1022441.contigs.RAST.CDS.2651
   MetaNetX MNXR83577

19. alpha-ribazole 5-phosphate phosphatase, EC 3.1.3.-
   N1-(5-Phospho-alpha-D-ribosyl)-5,6-dimethylbenzimidazole + Water → hydrogenphosphate + N1-(alpha-D-ribosyl)-5,6-dimethylbenzimidazole  (cytosol)
   MetaNetX MNXR4671

20. sirohydrochlorin cobaltochelatase, irreversible, EC 4.99.1.3
   Co2+ + sirohydrochlorin → cobalt-precorrin 2 + proton  (cytosol)
   Genes: ERR1022441.contigs.RAST.CDS.2652 or ERR1022441.contigs.RAST.CDS.2272
   MetaNetX MNXR85382

21. precorrin-2 C20-methyltransferase, EC 2.1.1.130
   S-Adenosyl-L-methionine + cobalt-precorrin 2 → S-Adenosyl-L-homocysteine + cobalt-precorrin 3 + proton  (cytosol)
   Genes: ERR1022441.contigs.RAST.CDS.2631
   MetaNetX MNXR82029

22. precorrin-3B C17-methyltransferase, EC 2.1.1.131
   S-Adenosyl-L-methionine + cobalt-precorrin 3 → S-Adenosyl-L-homocysteine + cobalt-precorrin 4  (cytosol)
   Genes: ERR1022441.contigs.RAST.CDS.2635
   MetaNetX MNXR68567

23. precorrin-4 C11-methyltransferase, EC 2.1.1.133
   S-Adenosyl-L-methionine + cobalt-precorrin 4 → S-Adenosyl-L-homocysteine + cobalt-precorrin 5 + proton  (cytosol)
   Genes: ERR1022441.contigs.RAST.CDS.2632
   MetaNetX MNXR68568

24. sirohydrochlorin ferrochelatase, EC 2.1.1.107, 1.3.1.76, 4.99.1.4
   Fe2+ + sirohydrochlorin → 3 proton + Siroheme  (cytosol)
   Genes: ERR1022441.contigs.RAST.CDS.2272
   MetaNetX MNXR69900

25. threonine-phosphate decarboxylase, EC 4.1.1.81
   proton + L-Threonine O-3-phosphate → D-1-Aminopropan-2-ol O-phosphate + Carbon dioxide  (cytosol)
   Genes: ERR1022441.contigs.RAST.CDS.2648
   MetaNetX MNXR5061